One subsystem of OptFlux repository model iPC815, a genome-scale metabolic model of an organism that the file does not name: 6 reactions and 1 gene.

- dCMP + CTP <-> CDP + dCDP in the cytosol. adenylate kinase (EC 2.7.4.13, 2.7.4.14, 2.7.4.25), encoded by YPO3118.
- CMP + CTP <-> 2 CDP in the cytosol. adenylate kinase, encoded by YPO3118.
- ATP + dAMP <-> ADP + dADP in the cytosol. adenylate kinase, encoded by YPO3118.
- dTMP + Ttp <-> Tdp + dTDP in the cytosol. adenylate kinase, encoded by YPO3118.
- Trimetaphosphate P3O9 + Ttp <-> 2 Tdp in the cytosol. adenylate kinase, encoded by YPO3118.
- AMP + ATP <-> 2 ADP in the cytosol. adenylate kinase (EC 2.7.4.3), encoded by YPO3118.

Subsystem: purine metabolism